SRR9220455.asm1 (Gibbons-Lab/2021_microbiome_course_data): Starch and sucrose metabolism
Organism: an organism or community that the file does not name
13 reactions and 13 genes.
The model file names no subsystems; reactions are grouped by the subsystem or pathway that their identifiers have in BiGG, VMH, KEGG or MetaCyc, so a group may be only a fragment of its pathway.

reaction | equation | compartment | EC | gene rule | PMID
6PHBG_2 | Cellobiose 6 phosphate C12H21O14P + H2O => D-Glucose 6-phosphate + D-Glucose + 2 H+ | cytosol | - | k141_28_236 or k141_65_455 | -
Beta-fructofuranosidase | H2O + Alpha,alpha'-Trehalose 6-phosphate <=> D-Fructose + D-Glucose 6-phosphate | cytosol | - | k141_79_74 | -
Maltose 6  phosphate glucosidase | H2O + Maltose 6'-phosphate <=> D-Glucose 6-phosphate + D-Glucose | cytosol | 3.2.1.122 | k141_65_455 or k141_79_74 | -
Beta-glucosidase | Cellobiose + H2O <=> 2 D-Glucose | cytosol | 3.2.1.21, 3.2.1.74 | k141_17_119 or k141_65_254 | -
Glycogen synthase  ADPGlc   4 units | 4 ADPglucose => 4 ADP + Glycogen 4 units linear glucan + 4 H+ | cytosol | - | k141_34_104 | -
1 4 alpha glucan branching enzyme  glyg4n   bglyg4n | Glycogen 4 units linear glucan => Branching glycogen 4 units | cytosol | - | k141_34_101 | -
Glycogen phosphorylase  4 units | Branching glycogen 4 units + 4 Phosphate => 4 D-Glucose 1-phosphate | cytosol | - | k141_34_105 | -
Glycogen debranching enzyme  bglyg4n   glyg4n | Branching glycogen 4 units => Glycogen 4 units linear glucan | cytosol | - | k141_34_102 | -
Glycogen phosphorylase  4 units | Glycogen 4 units linear glucan + 4 Phosphate => 4 D-Glucose 1-phosphate | cytosol | - | k141_34_105 | -
Isoamylase | Branching glycogen 4 units + H2O => Maltotetraose | cytosol | - | k141_34_102 | -
Alpha glucosidase | H2O + Maltose => 2 D-Glucose | cytosol | 3.2.1.20 | k141_36_8 or k141_89_9 | -
MNXR86162 | Maltose + Phosphate => H2O + Maltose 6'-phosphate | cytosol | - | k141_119_38 | -
PGMT_2 | Beta D Glucose 1 phosphate => D-Glucose 6-phosphate | cytosol | - | k141_79_41 | -